2-Acyl-sn-glycero-3-phosphoglycerol (N-C18:0) metabolism (SMP0677963)

Organism: Helicobacter pylori
Category: Metabolite Pathway / Metabolic
Propagated by homology from SMP0653541

Summary
The metabolism of 1-Acyl-sn-glycero-3-phosphoethanolamine compounds represents a tightly coordinated sequence of biosynthetic and degradative processes that connect lipid metabolism with central carbon pathways such as glycolysis. The pathway typically begins with the formation of glycerol 3-phosphate, generated through the NADPH-dependent reduction of dihydroxyacetone phosphate (DHAP) by glycerol-3-phosphate dehydrogenase, linking the lipid pathway to glycolytic intermediates. This glycerol 3-phosphate then serves as a foundational scaffold for phospholipid biosynthesis. In the first acylation step, glycerol-3-phosphate acyltransferase transfers an acyl group from a corresponding acyl-CoA (such as lauroyl-, myristoyl-, or palmitoyl-CoA) to the sn-1 position, producing a lysophosphatidic acid (LysoPA) species. A second acyl chain, typically unsaturated, is added at the sn-2 position by 1-acylglycerol-3-phosphate O-acyltransferase, forming a fully acylated phosphatidic acid (PA). This PA is then activated by CDP-diglyceride synthetase using cytidine triphosphate (CTP) to yield CDP-diacylglycerol (CDP-DG), a key intermediate in the biosynthesis of phospholipids. Through the action of phosphatidylserine synthase, L-serine is incorporated to form phosphatidylserine (PS), which is subsequently decarboxylated by phosphatidylserine decarboxylase to produce phosphatidylethanolamine (PE). This PE can then undergo N-acylation of its ethanolamine headgroup, catalyzed by phospholipase A1, which transfers an additional acyl group (often saturated) from an acyl-CoA to form 1-Acyl-sn-glycero-3-phosphoethanolamine (N-acyl-PE). At this point, the N-acyl-PE molecule may function as a membrane-associated signaling or structural lipid. However, it can also be routed back into central metabolism. Glycerophosphoryl diester phosphodiesterase hydrolyzes the compound to yield 1-acyl-sn-glycerol 3-phosphate, ethanolamine, and a proton. The liberated ethanolamine is further catabolized by ethanolamine ammonia-lyase, which converts it into acetaldehyde and ammonia. Acetaldehyde is then oxidized by acetaldehyde dehydrogenase in the presence of NAD⁺ and Coenzyme A to form acetyl-CoA, a core metabolic intermediate that feeds directly into the TCA cycle or glycolysis via the acetyl-CoA.